Pyrimidine Catabolism in Homo sapiens
Subsystem of starting_model (opencobra/cobratoolbox), a genome-scale metabolic model of Homo sapiens. It holds 19 reactions and 14 genes.

reaction | equation | compartment | EC | gene rule | PMID
CSND: Cytosine deaminase | H2O + H+ + Cytosine => Ammonium + Uracil | cytosol | 3.5.4.1 | - | -
DURAD: Dihydrouracil dehydrogenase (NADP) | NADP+ + 5,6-dihydrouracil <=> H+ + NADPH + Uracil | cytosol | 1.3.1.2 | DPYD | -
PYNP2r: Pyrimidine-nucleoside phosphorylase (uracil) | phosphate + Uridine <=> Uracil + alpha-D-Ribose 1-phosphate | cytosol | 2.4.2.2, 2.4.2.3 | (UPP1) or (UPP2) or (UPP1) | -
D3AIBTm: D-3-Amino-isobutanoate:pyruvate aminotransferase, mitochondrial | pyruvate + D-3-Amino-isobutanoate <=> 2-methyl-3-oxopropanoate + L-alanine | mitochondrion | 2.6.1.40 | - | -
DCMPDA: DCMP deaminase | H2O + H+ + dCMP <=> Ammonium + dUMP | cytosol | 3.5.4.12 | DCTD | -
NTD1: 5'-nucleotidase (dUMP) | H2O + dUMP => phosphate + Deoxyuridine | cytosol | 3.1.3.5, 3.1.3.89 | NT5C | -
DHPM1: Dihydropyrimidinase (5,6-dihydrouracil) | H2O + 5,6-dihydrouracil => H+ + N-carbamoyl-beta-alaninate | cytosol | 3.5.2.2 | (DPYS) or (DPYSL3) or (DPYSL2) | -
UPPN: B-ureidopropionase | H2O + 2 H+ + N-carbamoyl-beta-alaninate => Ammonium + CO2 + beta-alanine | cytosol | 3.5.1.6 | UPB1 | -
DHPM2: Dihydropyrimidinase (dihydrothymine) | H2O + 5,6-dihydrothymine => H+ + 3-Ureidoisobutyrate | cytosol | 3.5.2.2 | - | -
BUP2: Beta-ureidopropionase (D-3-amino-isobutanoate forming) | H2O + 2 H+ + 3-Ureidoisobutyrate => Ammonium + CO2 + D-3-Amino-isobutanoate | cytosol | - | UPB1 | -
DURAD2: Dihydrothymin dehydrogenase (NADP) | NADP+ + 5,6-dihydrothymine <=> H+ + NADPH + Thymine | cytosol | 1.3.1.2 | DPYD | -
TMDPP: Thymidine phosphorylase | phosphate + Thymidine <=> 2-Deoxy-D-ribose 1-phosphate + Thymine | cytosol | 2.4.2.2, 2.4.2.4 | TYMP | -
2DR1PP: 2-deoxy-D-ribose 1-phosphate phosphorylase | H2O + 2-Deoxy-D-ribose 1-phosphate => phosphate + Deoxyribose | cytosol | - | - | -
NTD2: 5'-nucleotidase (UMP) | H2O + UMP => phosphate + Uridine | cytosol | 3.1.3.5 | NT5C3A | -
NTD3: 5'-nucleotidase (dCMP) | H2O + dCMP => phosphate + Deoxycytidine | cytosol | 3.1.3.5, 3.1.3.89 | (NT5C1B) or (NT5C) or (NT5C1B) | -
DCYTD: Deoxycytidine deaminase | H2O + H+ + Deoxycytidine => Ammonium + Deoxyuridine | cytosol | 3.5.4.5 | (CDA) or (AICDA) | -
NTD4: 5'-nucleotidase (CMP) | H2O + CMP => phosphate + Cytidine | cytosol | 3.1.3.5, 3.1.3.91 | NT5C3A | -
CYTD: Cytidine deaminase | H2O + H+ + Cytidine => Ammonium + Uridine | cytosol | 3.5.4.5 | (CDA) or (AICDA) | -
NTD5: 5'-nucleotidase (dTMP) | H2O + dTMP => phosphate + Thymidine | cytosol | 3.1.3.35, 3.1.3.5, 3.1.3.89 | NT5C | -

Genes: UPB1, CDA, AICDA, DCTD, DPYS, DPYSL3, DPYSL2, DPYD, NT5C, NT5C3A, NT5C1B, UPP1, UPP2, TYMP